One subsystem of Model Exported from COBRA Toolbox (hongzhonglu/yeast_GEM_multi_omics_analysis), a genome-scale metabolic model of Saccharomyces cerevisiae S288C: 20 reactions and 12 genes.

reaction | equation | compartment | EC | gene rule | PMID
adenosylmethionine decarboxylase | H+ + S-adenosyl-L-methionine => CO2 + S-adenosylmethioninamine | cytoplasm | - | SPE2 [YOL052C] | -
spermidine synthase | putrescine + S-adenosylmethioninamine => 5'-S-methyl-5'-thioadenosine + H+ + spermidine | cytoplasm | - | SPE3 [YPR069C] | -
deoxyhypusine synthase, cytosolic/mitochondrial | H2O + spermidine + ubiquinone-6 => 4-aminobutanal + trimethylenediamine + ubiquinol-6 | cytoplasm | - | DYS1 [YHR068W] | -
spermine synthase | S-adenosylmethioninamine + spermidine => 5'-S-methyl-5'-thioadenosine + H+ + spermine | cytoplasm | - | SPE4 [YLR146C] | -
poylamine oxidase | H2O + oxygen + spermine => 3-aminopropanal + hydrogen peroxide + spermidine | cytoplasm | - | FMS1 [YMR020W] | -
spermidine acetyltransferase | acetyl-CoA + spermidine => CoA + H+ + N(1)-acetylspermidine | cytoplasm | - | - | -
diamine transaminase | acetyl-CoA + spermine => CoA + H+ + N(1)-acetylspermine | cytoplasm | - | PAA1 [YDR071C] | -
Aminobutyraldehyde dehydrogenase | 4-aminobutanal + H2O + NAD => gamma-aminobutyrate + 2 H+ + NADH | cytoplasm | - | ALD4 [YOR374W] | -
L-erythro-4-hydroxyglutamate:2-oxoglutarate aminotransferase | 2-oxoglutarate + erythro-4-hydroxy-L-glutamic acid => 4-hydroxy-2-oxoglutarate + L-glutamate | cytoplasm | - | AAT2 [YLR027C] | -
glutamate 5-kinase | ATP + L-glutamate => ADP + L-gamma-glutamyl phosphate | cytoplasm | - | PRO1 [YDR300C] | -
glutamate-5-semialdehyde dehydrogenase | H+ + L-gamma-glutamyl phosphate + NADPH => L-glutamic 5-semialdehyde + NADP(+) + phosphate | cytoplasm | - | PRO2 [YOR323C] | -
L-glutamate 5-semialdehyde dehydratase | L-glutamic 5-semialdehyde <=> 1-pyrroline-5-carboxylate + H+ + H2O | cytoplasm | - | - | -
pyrroline-5-carboxylate reductase | 1-pyrroline-5-carboxylate + 2 H+ + NADPH => L-proline + NADP(+) | cytoplasm | - | PRO3 [YER023W] | -
L-erythro-4-hydroxyglutamate:2-oxoglutarate aminotransferase | 2-oxoglutarate + erythro-4-hydroxy-L-glutamic acid => 4-hydroxy-2-oxoglutarate + L-glutamate | cytoplasm | - | AAT2 [YLR027C] | -
ornithine decarboxylase | H+ + ornithine => CO2 + putrescine | cytoplasm | - | SPE1 [YKL184W] | -
L-1-pyrroline-3-hydroxy-5-carboxylate spontaneous conversion to L-4-hydroxyglutamate semialdehyde | 1-pyrroline-3-hydroxy-5-carboxylic acid + H+ + H2O => L-4-hydroxyglutamic semialdehyde | cytoplasm | - | - | -
R07420 | N-phosphocreatine => phosphate + creatinine | cytoplasm | - | - | -
ATP:L-arginine Nomega-phosphotransferase | ADP + H+ + N(omega)-phospho-L-arginine <=> ATP + L-arginine | cytoplasm | - | - | -
L-hydroxyproline reductase (NADP) | 1-pyrroline-3-hydroxy-5-carboxylic acid + 2 H+ + NADPH => NADP(+) + trans-4-hydroxy-L-proline | cytoplasm | - | PRO3 [YER023W] | -
trans-4-hydroxy-L-proline dehydrogenase | NAD + trans-4-hydroxy-L-proline <=> 1-pyrroline-3-hydroxy-5-carboxylic acid + 2 H+ + NADH | cytoplasm | - | PRO3 [YER023W] | -

Genes: SPE2, ALD4, DYS1, PRO1, PRO2, AAT2, PRO3, SPE1, FMS1, SPE3, SPE4, PAA1

Subsystem: Arginine and proline metabolism